One subsystem of MegaModel for ASV01281;seqs=8341;samples=151 from 1 members (ModelSEED/MicrobiomeNotebooks), a genome-scale metabolic model of Eubacterium ventriosum ATCC 27560: 6 reactions and 6 genes.
The model file names no subsystems; reactions are grouped by the subsystem or pathway that their identifiers have in BiGG, VMH, KEGG or MetaCyc, so a group may be only a fragment of its pathway.

- cellobiose + Water -> 2 D-glucose in the cytosol. 1,4-beta-D-Glucan glucohydrolase (EC 3.2.1.21), encoded by 411463.4.peg.1471 or 411463.4.peg.2151 or 411463.4.peg.844.
- alpha-Methyl-D-glucoside + Water <-> methanol + D-glucose in the cytosol. beta-glucosidase (methyl-alpha-D-glucoside) (EC 3.2.1.21), encoded by 411463.4.peg.1471 or 411463.4.peg.2151 or 411463.4.peg.844.
- beta-Methylglucoside + Water <-> D-glucose + methanol in the cytosol. beta-glucosidase (EC 3.2.1.21), encoded by 411463.4.peg.1471 or 411463.4.peg.2151 or 411463.4.peg.844.
- Maltose + hydrogenphosphate <-> beta D-Glucose 1-phosphate + D-glucose in the cytosol. Maltose phosphorylase (EC 2.4.1.8), encoded by 411463.4.peg.1746.
- Trehalose + hydrogenphosphate <-> beta D-Glucose 1-phosphate + D-glucose in the cytosol. alpha,alpha-Trehalose:orthophosphate beta-D-glucosyltransferase (EC 2.4.1.64), encoded by 411463.4.peg.1746.
- Glycogen + proton + hydrogenphosphate <-> D-Glucose 1-phosphate + glycogen(n-1) in the cytosol. Glycogen phosphorylase (EC 2.4.1.1), encoded by 411463.4.peg.2455 or 411463.4.peg.621.

Subsystem: Starch and sucrose metabolism